One subsystem of E_limosum (behzadk/ParaGEM), a genome-scale metabolic model of an organism or community that the file does not name: 13 reactions and 7 genes.
The model file names no subsystems; reactions are grouped by the subsystem or pathway that their identifiers have in BiGG, VMH, KEGG or MetaCyc, so a group may be only a fragment of its pathway.

1. D-alanine-D-alanine dipeptidase, EC 3.4.13.22
   D-Alanyl-D-alanine + H2O → 2 D-Alanine  (cytosol)
   Genes: DSM20543_02218

2. Murein L,D-endopeptidase (murein5px3p) (periplasm)
   H2O + Two disacharide linked murein units, pentapeptide corsslinked tripeptide (A2pm->A2pm) (middle of chain) → Two linked disacharide pentapeptide and tripeptide murein units (uncrosslinked, middle of chain)  (periplasm)
   Genes: DSM20543_02899

3. Murein lytic transglycosylase (murein4p3p) (periplasm)
   Two linked disacharide tetrapeptide and tripeptide murein units (uncrosslinked, middle of chain) → N-Acetyl-D-glucosamine(anhydrous)N-Acetylmuramyl-tripeptide + N-Acetyl-D-glucosamine(anhydrous)N-Acetylmuramyl-tetrapeptide  (periplasm)

4. N-Acetyl-D-glucosamine(anhydrous)N-Acetylmuramyl-tripeptide amidase (periplasm)
   N-Acetyl-D-glucosamine(anhydrous)N-Acetylmuramyl-tripeptide + H2O → L-alanine-D-glutamate-meso-2,6-diaminoheptanedioate + N-Acetyl-D-glucosamine(anhydrous)N-Acetylmuramic acid  (periplasm)
   Genes: DSM20543_00539

5. GlcNAc-anhMurNAc tetrapeptide transport in via proton symport (periplasm)
   N-Acetyl-D-glucosamine(anhydrous)N-Acetylmuramyl-tetrapeptide [periplasm] + H+ [periplasm] → N-Acetyl-D-glucosamine(anhydrous)N-Acetylmuramyl-tetrapeptide [cytosol] + H+ [cytosol]

6. N-Acetyl-D-glucosamine(anhydrous)N-Acetylmuramyl-tetrapeptide beta -1,4-N-acetylglucosaminidase
   N-Acetyl-D-glucosamine(anhydrous)N-Acetylmuramyl-tetrapeptide + H2O → N-Acetyl-D-glucosamine + 1,6-anhydrous-N-Acetylmuramyl-tetrapeptide  (cytosol)
   Genes: DSM20543_02429

7. N-acetylglucosamine kinase, EC 2.7.1.59
   N-Acetyl-D-glucosamine + ATP → N-Acetyl-D-glucosamine 6-phosphate + ADP + H+  (cytosol)

8. Anhydrous-N-Acetylmuramyl-tetrapeptide amidase
   1,6-anhydrous-N-Acetylmuramyl-tetrapeptide + H2O → L-alanine-D-glutamate-meso-2,6-diaminoheptanedioate-D-alanine + 1,6-anhydrous-N-Acetylmuramate  (cytosol)
   Genes: DSM20543_00539

9. Tetrapeptide L,D-carboxypeptidase
   L-alanine-D-glutamate-meso-2,6-diaminoheptanedioate-D-alanine + H2O → L-alanine-D-glutamate-meso-2,6-diaminoheptanedioate + D-Alanine  (cytosol)
   Genes: DSM20543_00861

10. L-alanyl-gamma-D-glutamyl-meso-diaminopimelate hydrolase
   L-alanine-D-glutamate-meso-2,6-diaminoheptanedioate + H2O → Meso-2,6-Diaminoheptanedioate + L-alanine-D-glutamate  (cytosol)

11. L-alanyl-gamma-glutamate epimerase, EC 5.1.1.20
   L-alanine-D-glutamate ⇌ L-alanine-L-glutamate  (cytosol)
   Genes: DSM20543_01804

12. L-alanyl-gamma-L-glutamate peptidase, EC 3.4.13.18
   L-alanine-L-glutamate + H2O → L-Alanine + L-Glutamate  (cytosol)
   Genes: DSM20543_03188

13. 1,6-anhydrous-N-Acetylmuramate kinase
   1,6-anhydrous-N-Acetylmuramate + ATP + H2O → N-acetylmuramate 6-phosphate + ADP + H+  (cytosol)

Subsystem: Murein Recycling